One subsystem of Path2Models BMID000000141604, a genome-scale metabolic model of Salinispora tropica (strain ATCC BAA-916 / DSM 44818 / CNB-440): 25 reactions and 57 genes.
The model assigns no subsystems; reactions are grouped by the KEGG pathway of their KEGG reaction, so a group may be only a fragment of its pathway. Arrows are two-way because the pipeline did not curate directions.

reaction | equation | compartment | EC | gene rule | PMID
(S)-3-Hydroxybutanoyl-CoA hydro-lyase | H2O + crotonoyl-CoA(4-) <=> (S)-3-hydroxybutanoyl-CoA(4-) | intracellular | 4.2.1.-, 4.2.1.116, 4.2.1.17, 4.2.1.55 | STROP_RS13105 or STROP_RS13165 or STROP_RS13280 or STROP_RS22455 or MetaCyc_GI49_168_MONOMER or MetaCyc_GI49_249_MONOMER or MetaCyc_GI49_719_MONOMER or MetaCyc_GI49_787_MONOMER or MetaCyc_GI49_1176_MONOMER or MetaCyc_GI49_1227_MONOMER or MetaCyc_GI49_3107_MONOMER or MetaCyc_GI49_3499_MONOMER | -
(S)-3-Hydroxybutanoyl-CoA:NADP+ oxidoreductase | H(+) + acetoacetyl-CoA(4-) + NADPH <=> (S)-3-hydroxybutanoyl-CoA(4-) + NADP(+) | intracellular | 1.1.1.157, 1.1.1.35 | STROP_RS00820 or STROP_RS18190 or STROP_RS18220 | -
(S)-3-Hydroxybutanoyl-CoA:NAD+ oxidoreductase | H(+) + NADH(2-) + acetoacetyl-CoA(4-) <=> (S)-3-hydroxybutanoyl-CoA(4-) + NAD(+) | intracellular | 1.1.1.157, 1.1.1.211, 1.1.1.35 | STROP_RS00820 or STROP_RS18190 or STROP_RS18220 | -
(R)-3-Hydroxybutanoate:NAD+ oxidoreductase | (R)-3-hydroxybutanoate + NAD(+) <=> H(+) + NADH(2-) + acetoacetate | intracellular | 1.1.1.30 | STROP_RS09110 or MetaCyc_GI49_1837_MONOMER | -
(S)-3-hydroxy-3-methylglutaryl-CoA acetoacetate-lyase (acetyl-CoA-forming) | acetoacetate + acetyl-CoA(4-) <=> (3S)-3-hydroxy-3-methylglutaryl-CoA(5-) | intracellular | 4.1.3.4 | STROP_RS00130 | -
Acetoacetate:CoA ligase (AMP-forming) | diphosphate(3-) + acetoacetyl-CoA(4-) + AMP <=> CoA + acetoacetate + ATP | intracellular | 6.2.1.16 | STROP_RS04750 | -
Succinate-semialdehyde:NAD+ oxidoreductase | 2 H(+) + NADH(2-) + succinate(2-) <=> 4-oxobutanoate + H2O + NAD(+) | intracellular | 1.2.1.16, 1.2.1.24 | STROP_RS08780 | -
butanal:NAD+ oxidoreductase (CoA-acylating) | H(+) + NADH(2-) + butanoyl-CoA <=> butanal + CoA + NAD(+) | intracellular | 1.2.1.10, 1.2.1.57 | STROP_RS17725 | -
R03545 | H(+) + butanal + NADPH <=> butan-1-ol + NADP(+) | intracellular | 1.1.1.- | - | -
R03544 | H(+) + NADH(2-) + butanal <=> butan-1-ol + NAD(+) | intracellular | 1.1.1.- | - | -
Butanoyl-CoA:(acceptor) 2,3-oxidoreductase | H(+) + NADH(2-) + crotonoyl-CoA(4-) <=> butanoyl-CoA + NAD(+) | intracellular | 1.3.1.44, 1.3.8.1, 1.3.99.2 | STROP_RS03455 or STROP_RS07855 or STROP_RS21820 or MetaCyc_GI49_1035_MONOMER or MetaCyc_GI49_3658_MONOMER | -
Butanoyl-CoA:oxygen 2-oxidoreductase | H(+) + crotonoyl-CoA(4-) + FADH2 <=> H(+) + butanoyl-CoA + FAD | intracellular | 1.3.3.6, 1.3.8.1, 1.3.8.7, 1.3.99.-, 1.3.99.2, 1.3.99.3 | STROP_RS03455 or STROP_RS07855 or STROP_RS21820 | -
Butanoyl-CoA:acetate CoA-transferase | acetyl-CoA(4-) + butyrate <=> butanoyl-CoA + acetate | intracellular | 2.8.3.8 | - | -
butanal:NADP+ oxidoreductase (CoA-acylating) | H(+) + butanoyl-CoA + NADPH <=> butanal + CoA + NADP(+) | intracellular | 1.2.1.10, 1.2.1.57 | - | -
Succinate-semialdehyde:NADP+ oxidoreductase | 2 H(+) + succinate(2-) + NADPH <=> 4-oxobutanoate + H2O + NADP(+) | intracellular | 1.2.1.16, 1.2.1.79 | STROP_RS08780 or MetaCyc_GI49_1772_MONOMER | -
butanoyl-CoA:NADP+ 2,3-oxidoreductase | H(+) + crotonoyl-CoA(4-) + NADPH <=> butanoyl-CoA + NADP(+) | intracellular | 1.3.1.86 | - | -
4-aminobutanoate:2-oxoglutarate aminotransferase | 4-oxobutanoate + L-glutamate <=> 4-aminobutanoate + 2-oxoglutarate | intracellular | 2.6.1.19 | MetaCyc_GI49_3028_MONOMER | -
L-glutamate 1-carboxy-lyase (4-aminobutanoate-forming) | H(+) + L-glutamate <=> CO(2) + 4-aminobutanoate | intracellular | 4.1.1.15, 4.1.1.19 | gad or MetaCyc_GI49_4431_MONOMER | -
pyruvate:pyruvate acetaldehydetransferase (decarboxylating) | H(+) + 2 pyruvate <=> CO(2) + 2-acetyllactate | intracellular | 2.2.1.6, 4.1.3.18 | STROP_RS06080 or STROP_RS06210 or ilvN or MetaCyc_GI49_1254_MONOMER or MetaCyc_GI49_1255_MONOMER | -
pyruvate:ferredoxin 2-oxidoreductase (CoA-acetylating) | H(+) + CO(2) + reduced ferredoxin + acetyl-CoA(4-) <=> CoA + oxidized ferredoxin + pyruvate | intracellular | 1.2.7.-, 1.2.7.1 | STROP_RS00530 or STROP_RS00535 or pdhA or STROP_RS04240 or STROP_RS06155 or pdhA or STROP_RS10560 or STROP_RS10565 or STROP_RS12515 or lpdA or aceE | -
Acetyl-CoA:formate C-acetyltransferase | CoA + pyruvate <=> acetyl-CoA(4-) + formate | intracellular | 1.97.1.4, 2.3.1.54 | STROP_RS00530 or STROP_RS00535 or pdhA or STROP_RS04240 or STROP_RS06155 or pdhA or STROP_RS10560 or STROP_RS10565 or STROP_RS12515 or lpdA or aceE | -
Acetyl-CoA:acetyl-CoA C-acetyltransferase | CoA + acetoacetyl-CoA(4-) <=> 2 acetyl-CoA(4-) | intracellular | 2.3.1.16, 2.3.1.9 | STROP_RS00710 or STROP_RS04605 or STROP_RS13125 or STROP_RS13150 or STROP_RS13300 or STROP_RS14060 or STROP_RS18150 | -
Succinate:ubiquinone oxidoreductase | succinate(2-) + Ubiquinone <=> Ubiquinol + fumarate(2-) | intracellular | 1.3.5.1 | STROP_RS08615 or STROP_RS08620 or STROP_RS08625 or STROP_RS18945 or STROP_RS18950 | -
Maleate cis-trans-isomerase | fumarate(2-) <=> maleate(2-) | intracellular | 5.2.1.1 | - | -
(3R)-3-Hydroxybutanoyl-CoA hydro-lyase | H2O + crotonoyl-CoA(4-) <=> (R)-3-hydroxybutanoyl-CoA(4-) | intracellular | 1.1.1.36, 4.2.1.55 | - | -

Genes: STROP_RS13105, STROP_RS13165, STROP_RS13280, STROP_RS22455, MetaCyc_GI49_168_MONOMER, MetaCyc_GI49_249_MONOMER, MetaCyc_GI49_719_MONOMER, MetaCyc_GI49_787_MONOMER, MetaCyc_GI49_1176_MONOMER, MetaCyc_GI49_1227_MONOMER, MetaCyc_GI49_3107_MONOMER, MetaCyc_GI49_3499_MONOMER, STROP_RS03455, STROP_RS07855, STROP_RS21820, STROP_RS00710, STROP_RS04605, STROP_RS13125, STROP_RS13150, STROP_RS13300, STROP_RS14060, STROP_RS18150, STROP_RS00130, STROP_RS09110, MetaCyc_GI49_1837_MONOMER, STROP_RS08780, MetaCyc_GI49_1772_MONOMER, gad, MetaCyc_GI49_4431_MONOMER, STROP_RS06080, STROP_RS06210, ilvN, MetaCyc_GI49_1254_MONOMER, MetaCyc_GI49_1255_MONOMER, STROP_RS00820, STROP_RS18190, STROP_RS18220, STROP_RS04750, STROP_RS17725, MetaCyc_GI49_1035_MONOMER, MetaCyc_GI49_3658_MONOMER, STROP_RS00530, STROP_RS00535, pdhA, STROP_RS04240, STROP_RS06155, STROP_RS10560, STROP_RS10565, STROP_RS12515, lpdA, aceE, STROP_RS08615, STROP_RS08620, STROP_RS08625, STROP_RS18945, STROP_RS18950, MetaCyc_GI49_3028_MONOMER

Subsystem: Butanoate metabolism